Pathway: Phenylalanine metabolism - Klebsiella pneumoniae subsp. pneumoniae KPR0928
KEGG pathway kpq00360
Organism: Klebsiella pneumoniae subsp. pneumoniae KPR0928 (Prokaryotes > Bacteria > Enterobacteria > Klebsiella)
The steps and any description are KEGG's general ones. This genome's genes are matched to them by orthology.
Class: Metabolism > Amino acid metabolism

Phenylacetate degradation, phenylaxetate => acetyl-CoA/succinyl-CoA (module M00878, complete in this genome):
1. Phenylacetic acid => Phenylacetyl-CoA. ATP + Phenylacetic acid + CoA <=> AMP + Diphosphate + Phenylacetyl-CoA (R02539, EC 6.2.1.30). Catalysed by phenylacetate-CoA ligase: KPR0928_11920.
2. Phenylacetyl-CoA => 2-(1,2-Epoxy-1,2-dihydrophenyl)acetyl-CoA. Phenylacetyl-CoA + Oxygen + NADPH + H+ <=> 2-(1,2-Epoxy-1,2-dihydrophenyl)acetyl-CoA + H2O + NADP+ (R09838, EC 1.14.13.149). Catalysed by ring-1,2-phenylacetyl-CoA epoxidase subunit PaaA: paaA (KPR0928_11870); ring-1,2-phenylacetyl-CoA epoxidase subunit PaaB: paaB (KPR0928_11875); ring-1,2-phenylacetyl-CoA epoxidase subunit PaaC: KPR0928_11880; ring-1,2-phenylacetyl-CoA epoxidase subunit PaaD: KPR0928_11885; ring-1,2-phenylacetyl-CoA epoxidase subunit PaaE: KPR0928_11890.
3. 2-(1,2-Epoxy-1,2-dihydrophenyl)acetyl-CoA <=> 2-Oxepin-2(3H)-ylideneacetyl-CoA (R09837, EC 5.3.3.18). Catalysed by 2-(1,2-epoxy-1,2-dihydrophenyl)acetyl-CoA isomerase: KPR0928_11900.
4. 2-Oxepin-2(3H)-ylideneacetyl-CoA => 3-Oxo-5,6-dehydrosuberyl-CoA semialdehyde. 2-Oxepin-2(3H)-ylideneacetyl-CoA + H2O <=> 3-Oxo-5,6-dehydrosuberyl-CoA semialdehyde (R09836, EC 3.3.2.12). Catalysed by oxepin-CoA hydrolase / 3-oxo-5,6-dehydrosuberyl-CoA semialdehyde dehydrogenase: KPR0928_11865.
5. 3-Oxo-5,6-dehydrosuberyl-CoA semialdehyde => 3-Oxo-5,6-dehydrosuberyl-CoA. 3-Oxo-5,6-dehydrosuberyl-CoA semialdehyde + NADP+ + H2O <=> 3-Oxo-5,6-dehydrosuberyl-CoA + NADPH + H+ (R09820, EC 1.2.1.91). Catalysed by oxepin-CoA hydrolase / 3-oxo-5,6-dehydrosuberyl-CoA semialdehyde dehydrogenase: KPR0928_11865.
6. 3-Oxo-5,6-dehydrosuberyl-CoA => 5-Carboxy-2-pentenoyl-CoA. 3-Oxo-5,6-dehydrosuberyl-CoA + CoA <=> 5-Carboxy-2-pentenoyl-CoA + Acetyl-CoA (R09839, EC 2.3.1.223). Catalysed by 3-oxo-5,6-didehydrosuberyl-CoA/3-oxoadipyl-CoA thiolase: KPR0928_11915; 2-(1,2-epoxy-1,2-dihydrophenyl)acetyl-CoA isomerase: KPR0928_11900.
7. 5-Carboxy-2-pentenoyl-CoA => (3S)-3-Hydroxyadipyl-CoA. 5-Carboxy-2-pentenoyl-CoA + H2O <=> (3S)-3-Hydroxyadipyl-CoA (R06942, EC 4.2.1.17). Catalysed by enoyl-CoA hydratase: KPR0928_11895.
8. (3S)-3-Hydroxyadipyl-CoA => 3-Oxoadipyl-CoA. (3S)-3-Hydroxyadipyl-CoA + NAD+ <=> 3-Oxoadipyl-CoA + NADH + H+ (R06941, EC 1.1.1.157). Catalysed by 3-hydroxybutyryl-CoA dehydrogenase: KPR0928_11905, KPR0928_14965.
9. 3-Oxoadipyl-CoA => Succinyl-CoA. Succinyl-CoA + Acetyl-CoA <=> CoA + 3-Oxoadipyl-CoA (R00829, EC 2.3.1.174). Catalysed by 3-oxo-5,6-didehydrosuberyl-CoA/3-oxoadipyl-CoA thiolase: KPR0928_11915.

Trans-cinnamate degradation, trans-cinnamate => acetyl-CoA (module M00545, complete in this genome):
1. trans-Cinnamate => cis-3-(3-Carboxyethenyl)-3,5-cyclohexadiene-1,2-diol. trans-Cinnamate + Oxygen + NADH + H+ <=> cis-3-(3-Carboxyethenyl)-3,5-cyclohexadiene-1,2-diol + NAD+ (R06783, EC 1.14.12.19). Catalysed by 3-phenylpropionate/trans-cinnamate dioxygenase ferredoxin reductase component: KPR0928_21590.
2. cis-3-(3-Carboxyethenyl)-3,5-cyclohexadiene-1,2-diol => trans-2,3-Dihydroxycinnamate. Reaction R06785. No gene is listed for this step.
3. From the substrate of step 1: trans-Cinnamate => trans-3-Hydroxycinnamate. Reaction R06781. No gene is listed for this step.
4. trans-3-Hydroxycinnamate => trans-2,3-Dihydroxycinnamate. trans-3-Hydroxycinnamate + Oxygen + NADH + H+ <=> trans-2,3-Dihydroxycinnamate + H2O + NAD+ (R06787, EC 1.14.13.127). Catalysed by 3-(3-hydroxy-phenyl)propionate hydroxylase: mhpA (KPR0928_15300).
5. trans-2,3-Dihydroxycinnamate => 2-Hydroxy-6-ketononatrienedioate. trans-2,3-Dihydroxycinnamate + Oxygen <=> 2-Hydroxy-6-ketononatrienedioate (R06788, EC 1.13.11.16). Catalysed by 2,3-dihydroxyphenylpropionate 1,2-dioxygenase: mhpB (KPR0928_15295).
6. 2-Hydroxy-6-ketononatrienedioate => 2-Hydroxy-2,4-pentadienoate. 2-Hydroxy-6-ketononatrienedioate + H2O <=> 2-Hydroxy-2,4-pentadienoate + Fumarate (R06789, EC 3.7.1.14). Catalysed by 2-hydroxy-6-oxonona-2,4-dienedioate hydrolase: KPR0928_15290.
7. 2-Hydroxy-2,4-pentadienoate => 4-Hydroxy-2-oxopentanoate. 2-Hydroxy-2,4-pentadienoate + H2O <=> 4-Hydroxy-2-oxopentanoate (R02601, EC 4.2.1.80). Catalysed by 2-keto-4-pentenoate hydratase: KPR0928_15285.
8. 4-Hydroxy-2-oxopentanoate => Acetaldehyde. Acetaldehyde + Pyruvate <=> 4-Hydroxy-2-oxopentanoate (R00750, EC 4.1.3.39). Catalysed by 4-hydroxy 2-oxovalerate aldolase: KPR0928_15275.
9. Acetaldehyde <=> Acetyl-CoA. Acetaldehyde + CoA + NAD+ <=> Acetyl-CoA + NADH + H+ (R00228, EC 1.2.1.10). Catalysed by acetaldehyde dehydrogenase: KPR0928_15280.

Further reactions:
  3-(2,3-Dihydroxyphenyl)propanoate => 2-Hydroxy-6-oxonona-2,4-diene-1,9-dioate. 3-(2,3-Dihydroxyphenyl)propanoate + Oxygen <=> 2-Hydroxy-6-oxonona-2,4-diene-1,9-dioate (R04376, EC 1.13.11.16). Catalysed by 2,3-dihydroxyphenylpropionate 1,2-dioxygenase: mhpB.
  2-Hydroxy-6-oxonona-2,4-diene-1,9-dioate => Succinate + 2-Hydroxy-2,4-pentadienoate. 2-Hydroxy-2,4-pentadienoate + Succinate <=> 2-Hydroxy-6-oxonona-2,4-diene-1,9-dioate + H2O (R02603, EC 3.7.1.14). Catalysed by 2-hydroxy-6-oxonona-2,4-dienedioate hydrolase: KPR0928_15290.
  3-(3-Hydroxyphenyl)propanoic acid => 3-(2,3-Dihydroxyphenyl)propanoate. 3-(3-Hydroxyphenyl)propanoic acid + Oxygen + NADH + H+ <=> 3-(2,3-Dihydroxyphenyl)propanoate + H2O + NAD+ (R06786, EC 1.14.13.127). Catalysed by 3-(3-hydroxy-phenyl)propionate hydroxylase: mhpA.
  Phenylpropanoate => cis-3-(Carboxy-ethyl)-3,5-cyclo-hexadiene-1,2-diol. Phenylpropanoate + Oxygen + NADH + H+ <=> cis-3-(Carboxy-ethyl)-3,5-cyclo-hexadiene-1,2-diol + NAD+ (R06782, EC 1.14.12.19). Catalysed by 3-phenylpropionate/trans-cinnamate dioxygenase ferredoxin reductase component: KPR0928_21590.
  Phenylacetyl-CoA => Phenylacetic acid. Phenylacetyl-CoA + H2O <=> Phenylacetic acid + CoA (R09840, EC 3.1.2.-). Catalysed by acyl-CoA thioesterase: KPR0928_11910.
  Phenyllactate <=> Phenylpyruvate. Phenyllactate + NAD+ <=> Phenylpyruvate + NADH + H+ (R01370, EC 1.1.1.237). Catalysed by hydroxycarboxylate dehydrogenase B: KPR0928_15135.
  Phenylpyruvate <=> L-Phenylalanine. L-Phenylalanine + 2-Oxoglutarate <=> Phenylpyruvate + L-Glutamate (R00694, EC 2.6.1.1, 2.6.1.57, 2.6.1.9). Catalysed by aspartate aminotransferase: KPR0928_09100; histidinol-phosphate aminotransferase: KPR0928_17310; aromatic-amino-acid transaminase: KPR0928_01495, KPR0928_11725.
  D-Phenylalanine => Phenylpyruvate. D-Phenylalanine + H2O + Quinone <=> Phenylpyruvate + Ammonia + Hydroquinone (R01374, EC 1.4.5.1). Catalysed by D-amino-acid dehydrogenase: KPR0928_15570, KPR0928_16280.
  Phenylacetaldehyde <=> Phenylacetic acid. Phenylacetaldehyde + NAD+ + H2O <=> Phenylacetic acid + NADH + H+ (R02536, EC 1.2.1.39). Catalysed by phenylacetaldehyde dehydrogenase: KPR0928_06700, KPR0928_11845.
  L-Phenylalanine => N-Acetyl-L-phenylalanine. Acetyl-CoA + L-Phenylalanine <=> CoA + N-Acetyl-L-phenylalanine (R00693, EC 2.3.1.53). Catalysed by L-phenylalanine/L-methionine N-acetyltransferase: KPR0928_24210.
  L-Phenylalanine => 2-Phenylacetamide. L-Phenylalanine + Oxygen <=> 2-Phenylacetamide + CO2 (R00698, EC 1.11.1.21). Catalysed by catalase-peroxidase: KPR0928_13820.
  Phenethylamine <=> Phenylacetaldehyde. Phenethylamine + Oxygen + H2O <=> Phenylacetaldehyde + Ammonia + Hydrogen peroxide (R02613, EC 1.4.3.21). Catalysed by primary-amine oxidase: tynA (KPR0928_11860).
  Phenyllactate <=> Phenylpyruvate. Phenyllactate + NADP+ <=> Phenylpyruvate + NADPH + H+ (R01371, EC 1.1.1.237). Catalysed by hydroxycarboxylate dehydrogenase B: KPR0928_15135.
  Phenylethyl alcohol <=> Phenylacetaldehyde. Phenylethyl alcohol + NAD+ <=> Phenylacetaldehyde + NADH + H+ (R02611, EC 1.1.1.90). Catalysed by aryl-alcohol dehydrogenase: KPR0928_14420.

Modules complete in this genome:
  Trans-cinnamate degradation, trans-cinnamate => acetyl-CoA (M00545)
  Phenylacetate degradation, phenylaxetate => acetyl-CoA/succinyl-CoA (M00878)
